Aminobenzoate degradation in Geobacillus sp. (strain WCH70)
Subsystem of Path2Models BMID000000141099, a genome-scale metabolic model of Geobacillus sp. (strain WCH70). It holds 12 reactions and 9 genes.
The model assigns no subsystems; reactions are grouped by the KEGG pathway of their KEGG reaction, so a group may be only a fragment of its pathway. Arrows are two-way because the pipeline did not curate directions.

1. (S)-3-Hydroxybutanoyl-CoA hydro-lyase, EC 4.2.1.-, 4.2.1.116, 4.2.1.17, 4.2.1.55
   H2O + crotonoyl-CoA(4-) <=> (S)-3-hydroxybutanoyl-CoA(4-)  (intracellular)
   Genes: GWCH70_2627 or MetaCyc_GH2C_1091_MONOMER or MetaCyc_GH2C_1572_MONOMER or MetaCyc_GH2C_1922_MONOMER or MetaCyc_GH2C_2723_MONOMER

2. R07833, EC 2.3.1.-
   CoA + 3-hydroxy-5- oxohexanoyl-CoA <=> acetyl-CoA(4-) + (S)-3-hydroxybutanoyl-CoA(4-)  (intracellular)

3. 3-hydroxy-5-oxohexanoyl-CoA:acetate CoA-transferase, EC 2.8.3.-, 2.8.3.8
   acetate + 3-hydroxy-5- oxohexanoyl-CoA <=> acetyl-CoA(4-) + 3-hydroxy-5-oxohexanoate  (intracellular)

4. R07831, EC 3.7.1.-
   H2O + Dihydrophloroglucinol <=> H(+) + 3-hydroxy-5-oxohexanoate  (intracellular)

5. 4-Nitrophenyl phosphate phosphohydrolase, EC 3.1.3.1, 3.1.3.2, 3.1.3.41
   H2O + 4-nitrophenyl phosphate <=> H(+) + 4-nitrophenolate + phosphate  (intracellular)
   Genes: GWCH70_1480 or GWCH70_2900

6. R05548, EC 3.1.8.1
   H2O + paraoxon <=> 2 H(+) + diethylphosphate + 4-nitrophenolate  (intracellular)
   Genes: MetaCyc_GH2C_1495_MONOMER

7. R05486
   H2O + diethylthiophosphate <=> H(+) + diethylphosphate + hydrogen sulfide  (intracellular)

8. R05421, EC 3.1.8.1
   H2O + parathion <=> 2 H(+) + diethylthiophosphate + 4-nitrophenolate  (intracellular)
   Genes: MetaCyc_GH2C_1495_MONOMER

9. Benzoyl phosphate phosphohydrolase, EC 3.6.1.7
   H2O + Benzoyl phosphate <=> 2 H(+) + benzoate + phosphate  (intracellular)
   Genes: GWCH70_0405

10. Gallate carboxy-lyase, EC 4.1.1.59
   H(+) + gallate <=> CO(2) + pyrogallol  (intracellular)

11. 1,2,3,5-Tetrahydroxybenzene:1,2,3-trihydroxybenzene hydroxytransferase, EC 1.97.1.2
   pyrogallol + 1,2,3,5-tetrahydroxybenzene <=> phloroglucinol + 1,2,3,5-tetrahydroxybenzene  (intracellular)

12. dihydrophloroglucinol:NADP+ oxidoreductase, EC 1.3.1.57
   H(+) + phloroglucinol + NADPH <=> Dihydrophloroglucinol + NADP(+)  (intracellular)